One subsystem of Lahtvee2016 - Automatically generated model for S. cerevisiae - etoh60_3 (BioModels MODEL1511100008), a genome-scale metabolic model of Saccharomyces cerevisiae: 8 reactions.

1. Alcohol dehydrogenase 1, EC 1.1.1.1
   NAD(+) + ethanol ⇌ NADH + acetaldehyde  (cytosol)

2. Pyruvate decarboxylase isozyme 1, EC 4.1.1.1
   pyruvate → acetaldehyde + CO2  (cytosol)

3. Alcohol dehydrogenase 3, mitochondrial, EC 1.1.1.1
   NAD(+) + ethanol ⇌ NADH + acetaldehyde  (mitochondria)

4. D-lactate dehydrogenase [cytochrome] 1, mitochondrial, EC 1.1.2.4
   (R)-lactate + 2 ferricytochrome c → pyruvate + 2 ferrocytochrome c  (mitochondria)

5. Dihydrolipoyl dehydrogenase, mitochondrial, EC 1.8.1.4
   NAD(+) + dihydrolipoamide → NADH + lipoamide  (mitochondria)

6. Homocitrate synthase, cytosolic isozyme, EC 2.3.3.14
   acetyl-CoA + 2-oxoglutarate + H2O → CoA + homocitrate  (mitochondria)

7. Acetyl-CoA hydrolase, EC 3.1.2.1
   acetyl-CoA + H2O → CoA + acetate  (cytosol)

8. Acetyl-coenzyme A synthetase 1, EC 6.2.1.1
   ATP + CoA + acetate → AMP + acetyl-CoA + diphosphate  (cytosol)

Subsystem: Pyruvate metabolism